Reactions with no subsystem in Campylobacter fetus subsp. fetus 82-40
Subsystem of AGORA 1.03 Campylobacter fetus subsp. fetus 82-40, a genome-scale metabolic model of Campylobacter fetus subsp. fetus 82-40. It holds 7 reactions and 29 genes.

1. ATP synthase (four protons for one ATP)
   ADP [cytosol] + 4 H+ [extracellular space] + phosphate [cytosol] => ATP [cytosol] + H2O [cytosol] + 3 H+ [cytosol]
   Genes: 360106.5.peg.1233 and 360106.5.peg.1457 and 360106.5.peg.1458 and 360106.5.peg.1459 and 360106.5.peg.1460 and 360106.5.peg.1461 and 360106.5.peg.1462 and 360106.5.peg.1463 and 360106.5.peg.732

2. cytochrome oxidase bd (ubiquinol-8: 2 protons)
   2 H+ [cytosol] + 0.5 O2 [cytosol] + Ubiquinol-8 [cytosol] => H2O [cytosol] + 2 H+ [extracellular space] + Ubiquinone-8 [cytosol]
   Genes: 360106.5.peg.1386 and 360106.5.peg.1387 and 360106.5.peg.1388

3. cytochrome oxidase bd (menaquinol-8: 2 protons)
   2 H+ [cytosol] + Menaquinol 8 [cytosol] + 0.5 O2 [cytosol] => H2O [cytosol] + 2 H+ [extracellular space] + Menaquinone 8 [cytosol]
   Genes: 360106.5.peg.1386 and 360106.5.peg.1387 and 360106.5.peg.1388

4. biomass247
   0.0030965 10-Formyltetrahydrofolate + 0.0030965 2-Demethylmenaquinone 8 + 0.0030965 5-Methyltetrahydrofolate + 0.0030965 acyl carrier protein + 0.025011 Peptidoglycan polymer (n subunits) + 0.0030965 Adenosylcobalamin + 0.42793 L-alanine + 0.0030965 S-Adenosyl-L-methionine + 0.2467 L-argininium(1+) + 0.20083 L-asparagine + 0.20083 L-aspartate(1-) + 40.1102 ATP + 0.0030965 calcium(2+) + 0.0030965 Chloride + 0.010648 cardiolipin (tetraoctadecanoyl, n-C18:0) + 0.010648 cardiolipin (14-methyl-hexadecanoyl, anteiso-C17) + 0.010648 cardiolipin (15-methyl-hexadecanoyl, iso-C17) + 0.0030965 CoA + 0.0030965 Co2+ + 0.025011 core oligosaccharide lipid A + 0.084104 CTP + 0.0030965 Cu2+ + 0.076146 L-cysteine + 0.021373 dATP + 0.010674 dCTP + 0.010674 dGTP + DNA replication + 0.021373 dTTP + 0.0030965 FAD + 0.0030965 Fe2+ + 0.0030965 Fe3+ + 0.21909 L-glutamine + 0.21909 L-glutamate(1-) + 0.50987 Glycine + 0.0030965 Reduced glutathione + 0.13541 GTP + 35.5403 H2O + 0.079264 L-histidine + 0.2418 L-isoleucine + 0.0030965 potassium + 0.37539 L-leucine + 0.28544 L-lysinium(1+) + 0.1278 L-methionine + 0.0030965 magnesium + 0.0030965 Mn2+ + 0.0030965 Menaquinone 8 + 0.0030965 NAD+ + 0.0030965 NADP+ + 0.010648 phosphatidylethanolamine (dioctadecanoyl, n-C18:0) + 0.010648 Phosphatidylethanolamine (14-methyl-hexadecanoyl, anteiso-C17) + 0.010648 Phosphatidylethanolamine (15-methyl-hexadecanoyl, iso-C17) + 0.010648 Phosphatidylglycerol (dioctadecanoyl, n-C18:0) + 0.010648 Phosphatidylglycerol (14-methyl-hexadecanoyl, anteiso-C17) + 0.010648 Phosphatidylglycerol (15-methyl-hexadecanoyl, iso-C17) + 0.15452 L-phenylalanine + 0.0030965 Protoheme + 0.18435 L-proline + Protein biosynthesis + 0.0030965 Putrescine + 0.0030965 Pyridoxal 5-phosphate + 0.0030965 Ubiquinone-8 + 0.0030965 Riboflavin + RNA transcription + 0.17946 L-serine + 0.0030965 Siroheme + 0.0030965 sulfate + 0.0030965 Spermidine + 0.0030965 5,6,7,8-Tetrahydrofolate + 0.0030965 Thiamine diphosphate + 0.21107 L-threonine + 0.047202 L-tryptophan + 0.12068 L-tyrosine + 0.025011 Undecaprenyl diphosphate + 0.090832 UTP + 0.35223 L-valine + 0.0030965 Zinc => 0.025011 Peptidoglycan polymer (n-1 subunits) + 40 ADP + 0.0030965 apoprotein + Produced biomass + 0.0030965 Cobinamide + 0.0030965 5,6-Dimethylbenzimidazole + 40 H+ + 39.9969 phosphate + 0.48461 Diphosphate  (cytosol)

5. hydrogenase (ubiquinone-8: 2 protons)
   Hydrogen [cytosol] + 2 H+ [cytosol] + Ubiquinone-8 [cytosol] => 2 H+ [extracellular space] + Ubiquinol-8 [cytosol]
   Genes: unknown genes and g.1066.peg.0 and g.1066.peg.1496 and unknown genes and g.1066.peg.285 and unknown gene

6. NADH dehydrogenase (ubiquinone-8 & 3.5 protons), EC 1.6.5.3
   4.5 H+ [cytosol] + NADH [cytosol] + Ubiquinone-8 [cytosol] => 3.5 H+ [extracellular space] + NAD+ [cytosol] + Ubiquinol-8 [cytosol]
   Genes: g.1066.peg.768 and g.1066.peg.371 and g.1066.peg.789 and g.1066.peg.101 and g.1066.peg.17 and g.1066.peg.283 and g.1066.peg.260 and g.1066.peg.985 and g.1066.peg.642 and g.1066.peg.604 and g.1066.peg.112 and g.1066.peg.486 and g.1066.peg.373 and g.1066.peg.768

7. Cytochrome c nitrite reductase
   6 Ferricytochrome c + 2 H2O + Ammonium <=> 6 Ferrocytochrome C + 8 H+ + Nitrite  (cytosol)
   Genes: g.1066.peg.800